A KEGG organism pathway
Organism: Salinimonas iocasae (Prokaryotes > Bacteria > other Gammaproteobacteria > Salinimonas) (part 5 of 8)
The steps and any description are KEGG's general ones. This genome's genes are matched to them by orthology.

Reaction sequence 66:
(2) UDP-2-acetamido-2,6-dideoxy-beta-L-arabino-hexos-4-ulose <=> UDP-4-amino-4,6-dideoxy-N-acetyl-beta-L-idosamine. UDP-2-acetamido-2,6-dideoxy-beta-L-arabino-hexos-4-ulose + L-Glutamate <=> UDP-4-amino-4,6-dideoxy-N-acetyl-beta-L-idosamine + 2-Oxoglutarate (R12606, EC 2.6.1.-). Catalysed by UDP-4-amino-4,6-dideoxy-N-acetyl-beta-L-idosamine transaminase / UDP-N-acetylbacillosamine transaminase: FBQ74_12675.
(3) UDP-4-amino-4,6-dideoxy-N-acetyl-beta-L-idosamine <=> UDP-2,4-diacetamido-2,4,6-trideoxy-beta-L-idose. UDP-4-amino-4,6-dideoxy-N-acetyl-beta-L-idosamine + Acetyl-CoA <=> UDP-2,4-diacetamido-2,4,6-trideoxy-beta-L-idose + CoA (R12561, EC 2.3.1.-). Catalysed by UDP-4-amino-4,6-dideoxy-N-acetyl-beta-L-idosamine acetyltransferase: FBQ74_12660.
(4) UDP-2,4-diacetamido-2,4,6-trideoxy-beta-L-idose <=> UDP-2,4-diacetamido-2,4,6-trideoxy-beta-L-gulose (R12563, EC 5.1.3.-). Catalysed by UDP-2,4-diacetamido-2,4,6-trideoxy-beta-L-idose 2-epimerase: neuC (FBQ74_12670).
(5) UDP-2,4-diacetamido-2,4,6-trideoxy-beta-L-gulose <=> 2,4-Diacetamido-2,4,6-trideoxy-beta-L-gulose. UDP-2,4-diacetamido-2,4,6-trideoxy-beta-L-gulose + H2O <=> 2,4-Diacetamido-2,4,6-trideoxy-beta-L-gulose + UDP (R12564, EC 3.6.1.-). Catalysed by UDP-2,4-diacetamido-2,4,6-trideoxy-beta-L-gulopyranose hydrolase / UDP-2-acetamido-4-(D-alanylamino)-2,4,6-trideoxy-alpha-D-mannopyranose hydrolase: FBQ74_12655.
(6) 2,4-Diacetamido-2,4,6-trideoxy-beta-L-gulose <=> 5,7-Diacetamido-3,5,7,9-tetradeoxy-L-glycero-D-galacto-non-2-ulosonic acid. 2,4-Diacetamido-2,4,6-trideoxy-beta-L-gulose + Phosphoenolpyruvate + H2O <=> 5,7-Diacetamido-3,5,7,9-tetradeoxy-L-glycero-D-galacto-non-2-ulosonic acid + Orthophosphate (R12565, EC 2.5.1.-). Catalysed by 2,4-diacetamido-2,4,6-trideoxy-beta-L-gulose transferase: neuB (FBQ74_12665).
(7) 5,7-Diacetamido-3,5,7,9-tetradeoxy-L-glycero-D-galacto-non-2-ulosonic acid <=> CMP-5,7-diacetamido-3,5,7,9-tetradeoxy-L-glycero-D-galacto-non-2-ulosonic acid. CTP + 5,7-Diacetamido-3,5,7,9-tetradeoxy-L-glycero-D-galacto-non-2-ulosonic acid <=> CMP-5,7-diacetamido-3,5,7,9-tetradeoxy-L-glycero-D-galacto-non-2-ulosonic acid + Diphosphate (R12568, EC 2.7.7.-). Catalysed by N,N'-diacetyl-8-epilegionaminate cytidylyltransferase: FBQ74_12645.

Reaction sequence 67:
(1) L-Tyrosine <=> 3-(4-Hydroxyphenyl)pyruvate. L-Tyrosine + 2-Oxoglutarate <=> 3-(4-Hydroxyphenyl)pyruvate + L-Glutamate (R00734, EC 2.6.1.1, 2.6.1.9). Catalysed by aspartate aminotransferase: FBQ74_09270; histidinol-phosphate aminotransferase: hisC.
(2) 3-(4-Hydroxyphenyl)pyruvate <=> Homogentisate. 3-(4-Hydroxyphenyl)pyruvate + Oxygen <=> Homogentisate + CO2 (R02521, EC 1.13.11.27). Catalysed by 4-hydroxyphenylpyruvate dioxygenase: hppD (FBQ74_12290).
(3) Homogentisate <=> 4-Maleylacetoacetate. Homogentisate + Oxygen <=> 4-Maleylacetoacetate (R02519, EC 1.13.11.5). Catalysed by homogentisate 1,2-dioxygenase: FBQ74_12285.
(4) 4-Maleylacetoacetate <=> 4-Fumarylacetoacetate (R03181, EC 5.2.1.2). Catalysed by maleylacetoacetate isomerase: maiA (FBQ74_12275).
(5) 4-Fumarylacetoacetate <=> Acetoacetate + Fumarate. Acetoacetate + Fumarate <=> 4-Fumarylacetoacetate + H2O (R01364, EC 3.7.1.2). Catalysed by fumarylacetoacetate (FAA) hydrolase: FBQ74_12280.

Reaction sequence 68:
(1) L-Valine <=> 3-Methyl-2-oxobutanoic acid. Reaction R01214 (FBQ74_16885), as in step 5 of reaction sequence 7.
(2) 3-Methyl-2-oxobutanoic acid <=> 2-Dehydropantoate. 5,10-Methylenetetrahydrofolate + 3-Methyl-2-oxobutanoic acid + H2O <=> Tetrahydrofolate + 2-Dehydropantoate (R01226, EC 2.1.2.11). Catalysed by 3-methyl-2-oxobutanoate hydroxymethyltransferase: panB (FBQ74_02000).
(3) 2-Dehydropantoate <=> (R)-Pantoate. (R)-Pantoate + NADP+ <=> 2-Dehydropantoate + NADPH + H+ (R02472, EC 1.1.1.169). Catalysed by 2-dehydropantoate 2-reductase: FBQ74_10110, FBQ74_12120.
(4) New starting compound: L-Aspartate <=> beta-Alanine. L-Aspartate <=> beta-Alanine + CO2 (R00489, EC 4.1.1.15). Catalysed by glutamate decarboxylase: panP (FBQ74_01990).
(5) (R)-Pantoate + beta-Alanine <=> Pantothenate. ATP + (R)-Pantoate + beta-Alanine <=> AMP + Diphosphate + Pantothenate (R02473, EC 6.3.2.1). Catalysed by pantoate--beta-alanine ligase: FBQ74_01995.

Reaction sequence 69 (genes listed for only part of it):
(1) UDP <=> dUDP. Reaction R02018 (nrdA, nrdB), as in step 7 of reaction sequence 16.
(2) dUDP <=> dUTP. Reaction R02331 (FBQ74_05470), as in step 8 of reaction sequence 16.
(3) dUTP <=> dUMP. Reaction R02100. No gene is listed for this step.
(4) dUMP <=> dTMP. dUMP + 5,10-Methylenetetrahydrofolate <=> Dihydrofolate + dTMP (R02101, EC 2.1.1.45). Catalysed by thymidylate synthase: FBQ74_14700.
(5) dTMP <=> dTDP. ATP + dTMP <=> ADP + dTDP (R02094, EC 2.7.4.9). Catalysed by dTMP kinase: FBQ74_09730.
(6) dTDP <=> dTTP. ATP + dTDP <=> ADP + dTTP (R02093, EC 2.7.4.6). Catalysed by nucleoside-diphosphate kinase: FBQ74_05470.

Reaction sequence 70 (genes listed for only part of it):
(1) L-Tryptophan <=> L-Formylkynurenine. L-Tryptophan + Oxygen <=> L-Formylkynurenine (R00678, EC 1.13.11.11). Catalysed by tryptophan 2,3-dioxygenase: FBQ74_12250.
(2) L-Formylkynurenine <=> L-Kynurenine. Reaction R01959. No gene is listed for this step.
(3) L-Kynurenine <=> 3-Hydroxy-L-kynurenine. Reaction R01960. No gene is listed for this step.
(4) 3-Hydroxy-L-kynurenine <=> 3-Hydroxyanthranilate. 3-Hydroxy-L-kynurenine + H2O <=> 3-Hydroxyanthranilate + L-Alanine (R02668, EC 3.7.1.3). Catalysed by kynureninase: kynU (FBQ74_09650).
(5) 3-Hydroxyanthranilate <=> 2-Amino-3-carboxymuconate semialdehyde. Reaction R02665. No gene is listed for this step.
(6) 2-Amino-3-carboxymuconate semialdehyde <=> Quinolinate. Quinolinate + H2O <=> 2-Amino-3-carboxymuconate semialdehyde (R04293). Non-enzymatic.
(7) Quinolinate <=> Nicotinate D-ribonucleotide. Reaction R03348 (nadC), as in step 3 of reaction sequence 29.
(8) Nicotinate D-ribonucleotide <=> Deamino-NAD+. Reaction R03005 (nadD), as in step 4 of reaction sequence 29.
(9) Deamino-NAD+ <=> NAD+. Reaction R00189 (nadE), as in step 5 of reaction sequence 29.

Reaction sequence 71 (genes listed for only part of it):
(1) Sedoheptulose 7-phosphate <=> D-glycero-beta-D-manno-Heptose 7-phosphate (R05645, EC 5.3.1.28). Catalysed by D-sedoheptulose 7-phosphate isomerase: FBQ74_04130.
(2) D-glycero-beta-D-manno-Heptose 7-phosphate <=> D-glycero-beta-D-manno-Heptose 1,7-bisphosphate. ATP + D-glycero-beta-D-manno-Heptose 7-phosphate <=> ADP + D-glycero-beta-D-manno-Heptose 1,7-bisphosphate (R05646, EC 2.7.1.167). Catalysed by D-beta-D-heptose 7-phosphate kinase / D-beta-D-heptose 1-phosphate adenosyltransferase: hldE (FBQ74_05060).
(3) D-glycero-beta-D-manno-Heptose 1,7-bisphosphate <=> D-glycero-beta-D-manno-Heptose 1-phosphate. D-glycero-beta-D-manno-Heptose 1,7-bisphosphate + H2O <=> D-glycero-beta-D-manno-Heptose 1-phosphate + Orthophosphate (R05647, EC 3.1.3.82). Catalysed by D-glycero-D-manno-heptose 1,7-bisphosphate phosphatase: FBQ74_08615.
(4) D-glycero-beta-D-manno-Heptose 1-phosphate <=> ADP-D-glycero-beta-D-manno-heptose. ATP + D-glycero-beta-D-manno-Heptose 1-phosphate <=> Diphosphate + ADP-D-glycero-beta-D-manno-heptose (R05644, EC 2.7.7.70). Catalysed by D-beta-D-heptose 7-phosphate kinase / D-beta-D-heptose 1-phosphate adenosyltransferase: hldE.
(5) ADP-D-glycero-beta-D-manno-heptose <=> ADP-L-glycero-beta-D-manno-heptose. Reaction R05176. No gene is listed for this step.

Reaction sequence 72 (genes listed for only part of it):
(1) Acetyl-CoA <=> Malonyl-CoA. ATP + Acetyl-CoA + HCO3- <=> ADP + Orthophosphate + Malonyl-CoA (R00742, EC 6.4.1.2). Catalysed by acetyl-CoA carboxylase, biotin carboxylase subunit: accC (FBQ74_16395); acetyl-CoA carboxylase carboxyl transferase subunit beta: FBQ74_06540; acetyl-CoA carboxylase biotin carboxyl carrier protein: FBQ74_16390.
(2) Malonyl-CoA <=> Malonyl-[acyl-carrier protein]. Malonyl-CoA + Acyl-carrier protein <=> CoA + Malonyl-[acyl-carrier protein] (R01626, EC 2.3.1.39). Catalysed by [acyl-carrier-protein] S-malonyltransferase: fabD (FBQ74_09760).
(3) From the substrate of step 1: Acetyl-CoA <=> Acetyl-[acyl-carrier protein]. Reaction R01624. No gene is listed for this step.
(4) Acetyl-[acyl-carrier protein] + Malonyl-[acyl-carrier protein] <=> Acetoacetyl-[acp]. Reaction R04355 (fabB, fabF), as in step 1 of reaction sequence 1.
  Alternative to steps 3-4: Acetyl-CoA + Malonyl-[acyl-carrier protein] <=> Acetoacetyl-[acp]. Acetyl-CoA + Malonyl-[acyl-carrier protein] <=> Acetoacetyl-[acp] + CoA + CO2 (R10707, EC 2.3.1.180). Catalysed by 3-oxoacyl-[acyl-carrier-protein] synthase III: FBQ74_09765.

Reaction sequence 73 (genes listed for only part of it):
(1) L-Arginine <=> N2-Succinyl-L-arginine. Succinyl-CoA + L-Arginine <=> CoA + N2-Succinyl-L-arginine (R00832, EC 2.3.1.109). Catalysed by arginine N-succinyltransferase: astA (FBQ74_15675).
(2) N2-Succinyl-L-arginine <=> N2-Succinyl-L-ornithine. N2-Succinyl-L-arginine + 2 H2O <=> N2-Succinyl-L-ornithine + CO2 + 2 Ammonia (R04189, EC 3.5.3.23). Catalysed by succinylarginine dihydrolase: astB (FBQ74_09875).
(3) N2-Succinyl-L-ornithine <=> N-Succinyl-L-glutamate 5-semialdehyde. Reaction R04217. No gene is listed for this step.
(4) N-Succinyl-L-glutamate 5-semialdehyde <=> N-Succinyl-L-glutamate. N-Succinyl-L-glutamate 5-semialdehyde + NAD+ + H2O <=> N-Succinyl-L-glutamate + NADH + H+ (R05049, EC 1.2.1.71). Catalysed by succinylglutamic semialdehyde dehydrogenase: astD (FBQ74_15680).
(5) N-Succinyl-L-glutamate <=> L-Glutamate. N-Succinyl-L-glutamate + H2O <=> L-Glutamate + Succinate (R00411, EC 3.5.1.96). Catalysed by succinylglutamate desuccinylase: astE (FBQ74_10530).

Reaction sequence 74:
(1) Chorismate <=> Prephenate (R01715, EC 5.4.99.5). Catalysed by chorismate mutase / prephenate dehydratase: pheA (FBQ74_11635); chorismate mutase / prephenate dehydrogenase: tyrA (FBQ74_11665).
(2) Prephenate <=> Phenylpyruvate. Prephenate <=> Phenylpyruvate + H2O + CO2 (R01373, EC 4.2.1.51). Catalysed by chorismate mutase / prephenate dehydratase: pheA.
(3) Phenylpyruvate <=> L-Phenylalanine. L-Phenylalanine + 2-Oxoglutarate <=> Phenylpyruvate + L-Glutamate (R00694, EC 2.6.1.1, 2.6.1.9). Catalysed by aspartate aminotransferase: FBQ74_09270; histidinol-phosphate aminotransferase: hisC.

Reaction sequence 75 (genes listed for only part of it):
(1) L-Glutamate <=> 4-Aminobutanoate. L-Glutamate <=> 4-Aminobutanoate + CO2 (R00261, EC 4.1.1.15). Catalysed by glutamate decarboxylase: panP.
(2) 4-Aminobutanoate <=> Succinate semialdehyde. Reaction R01648 or R10178. No gene is listed for this step.
(3) Succinate semialdehyde <=> Succinate. Succinate semialdehyde + NAD+ + H2O <=> Succinate + NADH + H+ (R00713, EC 1.2.1.16). Catalysed by succinate-semialdehyde dehydrogenase / glutarate-semialdehyde dehydrogenase: FBQ74_16600. Alternatively: Succinate semialdehyde + NADP+ + H2O <=> Succinate + NADPH + H+ (R00714, EC 1.2.1.16, 1.2.1.79). Catalysed by succinate-semialdehyde dehydrogenase / glutarate-semialdehyde dehydrogenase: FBQ74_16600.

Reaction sequence 76 (genes listed for only part of it):
(1) Tetrahydrofolate <=> 5,10-Methylenetetrahydrofolate. Reaction R00945 (FBQ74_05855), as in step 6 of reaction sequence 60.
(2) 5,10-Methylenetetrahydrofolate <=> 5,10-Methenyltetrahydrofolate. 5,10-Methylenetetrahydrofolate + NADP+ <=> 5,10-Methenyltetrahydrofolate + NADPH (R01220, EC 1.5.1.5). Catalysed by methylenetetrahydrofolate dehydrogenase (NADP+) / methenyltetrahydrofolate cyclohydrolase: folD (FBQ74_05590).
(3) 5,10-Methenyltetrahydrofolate <=> 10-Formyltetrahydrofolate. 5,10-Methenyltetrahydrofolate + H2O <=> 10-Formyltetrahydrofolate + H+ (R01655, EC 3.5.4.9). Catalysed by methylenetetrahydrofolate dehydrogenase (NADP+) / methenyltetrahydrofolate cyclohydrolase: folD.
(4) 10-Formyltetrahydrofolate <=> Tetrahydrofolate. Reaction R00943. No gene is listed for this step.

Reaction sequence 77 (genes listed for only part of it):
(1) Pyruvate <=> (R)-2-Methylmalate. Reaction R07399. No gene is listed for this step.
(2) (R)-2-Methylmalate <=> 2-Methylmaleate. (R)-2-Methylmalate <=> 2-Methylmaleate + H2O (R03896, EC 4.2.1.35). Catalysed by 3-isopropylmalate/(R)-2-methylmalate dehydratase large subunit: leuC; 3-isopropylmalate/(R)-2-methylmalate dehydratase small subunit: leuD.
(3) 2-Methylmaleate <=> D-erythro-3-Methylmalate. 2-Methylmaleate + H2O <=> D-erythro-3-Methylmalate (R03898, EC 4.2.1.35). Catalysed by 3-isopropylmalate/(R)-2-methylmalate dehydratase large subunit: leuC; 3-isopropylmalate/(R)-2-methylmalate dehydratase small subunit: leuD.
(4) D-erythro-3-Methylmalate <=> 2-Oxobutanoate. 2-Oxobutanoate + CO2 + NADH + H+ <=> D-erythro-3-Methylmalate + NAD+ (R00994, EC 1.1.1.85). Catalysed by 3-isopropylmalate dehydrogenase: leuB.

Reaction sequence 78 (genes listed for only part of it):
(1) 5-(2-Hydroxyethyl)-4-methylthiazole <=> 4-Methyl-5-(2-phosphooxyethyl)thiazole. Reaction R04448. No gene is listed for this step.
(2) New starting compound: 4-Amino-5-hydroxymethyl-2-methylpyrimidine <=> 4-Amino-2-methyl-5-(phosphooxymethyl)pyrimidine. ATP + 4-Amino-5-hydroxymethyl-2-methylpyrimidine <=> ADP + 4-Amino-2-methyl-5-(phosphooxymethyl)pyrimidine (R03471, EC 2.7.1.49). Catalysed by hydroxymethylpyrimidine kinase / phosphomethylpyrimidine kinase / thiamine-phosphate diphosphorylase: thiE.
(3) 4-Amino-2-methyl-5-(phosphooxymethyl)pyrimidine <=> 4-Amino-5-hydroxymethyl-2-methylpyrimidine diphosphate. Reaction R04509 (thiE), as in step 7 of reaction sequence 63.
(4) 4-Amino-5-hydroxymethyl-2-methylpyrimidine diphosphate + 4-Methyl-5-(2-phosphooxyethyl)thiazole <=> Thiamin monophosphate. 4-Amino-5-hydroxymethyl-2-methylpyrimidine diphosphate + 4-Methyl-5-(2-phosphooxyethyl)thiazole <=> Diphosphate + Thiamin monophosphate (R03223, EC 2.5.1.3). Catalysed by hydroxymethylpyrimidine kinase / phosphomethylpyrimidine kinase / thiamine-phosphate diphosphorylase: thiE.

Reaction sequence 79 (genes listed for only part of it):
(1) Dimethylallyl diphosphate + Isopentenyl diphosphate <=> Geranyl diphosphate. Dimethylallyl diphosphate + Isopentenyl diphosphate <=> Diphosphate + Geranyl diphosphate (R01658, EC 2.5.1.1). Catalysed by farnesyl diphosphate synthase: FBQ74_05905.
(2) Geranyl diphosphate + Isopentenyl diphosphate <=> trans,trans-Farnesyl diphosphate. Geranyl diphosphate + Isopentenyl diphosphate <=> Diphosphate + trans,trans-Farnesyl diphosphate (R02003, EC 2.5.1.10). Catalysed by farnesyl diphosphate synthase: FBQ74_05905.
(3) trans,trans-Farnesyl diphosphate + Isopentenyl diphosphate <=> Geranylgeranyl diphosphate. Reaction R02061. No gene is listed for this step.

Reaction sequence 80 (genes listed for only part of it):
(1) L-Methionine <=> S-Adenosyl-L-methionine. Orthophosphate + Diphosphate + S-Adenosyl-L-methionine <=> ATP + L-Methionine + H2O (R00177, EC 2.5.1.6). Catalysed by S-adenosylmethionine synthetase: metK (FBQ74_13790).
(2) S-Adenosyl-L-methionine <=> S-Adenosyl-L-homocysteine. S-Adenosyl-L-methionine + DNA cytosine <=> S-Adenosyl-L-homocysteine + 5-Methylcytosine in DNA (R04858, EC 2.1.1.37). Catalysed by DNA (cytosine-5)-methyltransferase 1: FBQ74_01260.
(3) S-Adenosyl-L-homocysteine <=> L-Homocysteine. Reaction R00192. No gene is listed for this step.
(4) L-Serine + L-Homocysteine <=> L-Cystathionine. Reaction R01290. No gene is listed for this step.

Reaction sequence 81 (genes listed for only part of it):
(1) Triacylglycerol <=> 1,2-Diacyl-sn-glycerol. Triacylglycerol + H2O <=> 1,2-Diacyl-sn-glycerol + Fatty acid (R02250, EC 3.1.1.3). Catalysed by triacylglycerol lipase: FBQ74_09610.
(2) 1,2-Diacyl-sn-glycerol <=> 1-Acylglycerol. 1,2-Diacyl-sn-glycerol + H2O <=> 1-Acylglycerol + Fatty acid (R02687, EC 3.1.1.3). Catalysed by triacylglycerol lipase: FBQ74_09610.
(3) 1-Acylglycerol <=> Glycerol. Reaction R01351. No gene is listed for this step.

Reaction sequence 82 (genes listed for only part of it):
(1) Sedoheptulose 7-phosphate <=> D-glycero-alpha-D-manno-Heptose 7-phosphate (R09769, EC 5.3.1.28). Catalysed by D-sedoheptulose 7-phosphate isomerase: FBQ74_04130.
(2) D-glycero-alpha-D-manno-Heptose 7-phosphate <=> D-glycero-alpha-D-manno-Heptose 1,7-bisphosphate. Reaction R09770. No gene is listed for this step.
(3) D-glycero-alpha-D-manno-Heptose 1,7-bisphosphate <=> D-glycero-alpha-D-manno-Heptose 1-phosphate. D-glycero-alpha-D-manno-Heptose 1,7-bisphosphate + H2O <=> D-glycero-alpha-D-manno-Heptose 1-phosphate + Orthophosphate (R09771, EC 3.1.3.83). Catalysed by D-glycero-D-manno-heptose 1,7-bisphosphate phosphatase: FBQ74_08615.
(4) D-glycero-alpha-D-manno-Heptose 1-phosphate <=> GDP-D-glycero-alpha-D-manno-heptose. Reaction R09772. No gene is listed for this step.

Reaction sequence 83 (genes listed for only part of it):
(1) UDP-N-acetyl-alpha-D-glucosamine <=> UDP-N-acetyl-2-amino-2-deoxy-D-glucuronate. UDP-N-acetyl-alpha-D-glucosamine + 2 NAD+ + H2O <=> UDP-N-acetyl-2-amino-2-deoxy-D-glucuronate + 2 NADH + 2 H+ (R00421, EC 1.1.1.136). Catalysed by UDP-N-acetyl-D-glucosamine/UDP-N-acetyl-D-galactosamine dehydrogenase: tviB (FBQ74_05295).
(2) UDP-N-acetyl-2-amino-2-deoxy-D-glucuronate <=> UDP-N-acetyl-D-galactosaminuronic acid. Reaction R08706. No gene is listed for this step.
(3) From the substrate of step 1: UDP-N-acetyl-alpha-D-glucosamine <=> UDP-N-acetyl-D-galactosamine. Reaction R00418. No gene is listed for this step.
(4) UDP-N-acetyl-D-galactosamine <=> UDP-N-acetyl-D-galactosaminuronic acid. UDP-N-acetyl-D-galactosamine + 2 NAD+ + H2O <=> UDP-N-acetyl-D-galactosaminuronic acid + 2 NADH + 2 H+ (R06894, EC 1.1.1.-). Catalysed by UDP-N-acetyl-D-glucosamine/UDP-N-acetyl-D-galactosamine dehydrogenase: tviB.

Reaction sequence 84 (genes listed for only part of it):
(1) D-Mannose <=> D-Mannose 6-phosphate. Reaction R01326. No gene is listed for this step.
(2) D-Mannose 6-phosphate <=> D-Mannose 1-phosphate (R01818, EC 5.4.2.8). Catalysed by phosphomannomutase: FBQ74_08820.
(3) D-Mannose 1-phosphate <=> GDP-mannose. GTP + D-Mannose 1-phosphate <=> Diphosphate + GDP-mannose (R00885, EC 2.7.7.13). Catalysed by mannose-1-phosphate guanylyltransferase: FBQ74_08825.

Further reactions:
  3-Hydroxypropionyl-CoA <=> Propenoyl-CoA. 3-Hydroxypropionyl-CoA <=> Propenoyl-CoA + H2O (R03045, EC 4.2.1.17). Catalysed by 3-hydroxyacyl-CoA dehydrogenase / enoyl-CoA hydratase / 3-hydroxybutyryl-CoA epimerase: fadJ; 3-hydroxyacyl-CoA dehydrogenase / enoyl-CoA hydratase / 3-hydroxybutyryl-CoA epimerase / enoyl-CoA isomerase: fadB.
  3-Oxo-OPC8-CoA <=> OPC6-CoA. OPC6-CoA + Acetyl-CoA <=> CoA + 3-Oxo-OPC8-CoA (R07891, EC 2.3.1.16). Catalysed by acetyl-CoA acyltransferase: fadI, fadA.
  3-Oxo-OPC6-CoA <=> OPC4-CoA. OPC4-CoA + Acetyl-CoA <=> CoA + 3-Oxo-OPC6-CoA (R07895, EC 2.3.1.16). Catalysed by acetyl-CoA acyltransferase: fadI, fadA.
  3-Oxo-OPC4-CoA <=> (+)-7-Isojasmonic acid CoA. (+)-7-Isojasmonic acid CoA + Acetyl-CoA <=> CoA + 3-Oxo-OPC4-CoA (R07899, EC 2.3.1.16). Catalysed by acetyl-CoA acyltransferase: fadI, fadA.
  Acetoacetyl-CoA <=> (R)-3-Hydroxybutanoyl-CoA. (R)-3-Hydroxybutanoyl-CoA + NADP+ <=> Acetoacetyl-CoA + NADPH + H+ (R01977, EC 1.1.1.36). Catalysed by acetoacetyl-CoA reductase: phbB (FBQ74_15815).
  2-Oxoglutarate <=> L-Glutamate. L-Glutamate + NADP+ + H2O <=> 2-Oxoglutarate + Ammonia + NADPH + H+ (R00248, EC 1.4.1.13, 1.4.1.4). Catalysed by glutamate dehydrogenase (NADP+): FBQ74_09000; glutamate synthase (NADPH) large chain: gltB (FBQ74_04070); glutamate synthase (NADPH) small chain: FBQ74_04065.
  5'-Methylthioadenosine <=> 5-Methylthio-D-ribose. 5'-Methylthioadenosine + H2O <=> Adenine + 5-Methylthio-D-ribose (R01401, EC 3.2.2.9). Catalysed by adenosylhomocysteine nucleosidase: FBQ74_04050.
  5'-Methylthioadenosine <=> S-Methyl-5-thio-D-ribose 1-phosphate. 5'-Methylthioadenosine + Orthophosphate <=> Adenine + S-Methyl-5-thio-D-ribose 1-phosphate (R01402, EC 2.4.2.28). Catalysed by purine-nucleoside/S-methyl-5'-thioadenosine phosphorylase / adenosine deaminase: pgeF.
  trans-Anhydromevalonate 5-phosphate <=> Isopentenyl phosphate. trans-Anhydromevalonate 5-phosphate <=> Isopentenyl phosphate + CO2 (R12895, EC 4.1.1.126). Catalysed by flavin prenyltransferase: FBQ74_00890.
  5-Oxopentanoate <=> Glutarate. 5-Oxopentanoate + NAD+ + H2O <=> Glutarate + NADH + H+ (R02401, EC 1.2.1.20). Catalysed by succinate-semialdehyde dehydrogenase / glutarate-semialdehyde dehydrogenase: FBQ74_16600.
  Glutaryl-CoA <=> Crotonoyl-CoA. Glutaryl-CoA + Electron-transferring flavoprotein <=> Crotonoyl-CoA + Reduced electron-transferring flavoprotein + CO2 (R02488, EC 1.3.8.6). Catalysed by glutaryl-CoA dehydrogenase: FBQ74_02250.
  (R)-2-Hydroxyglutarate <=> 2-Oxoglutarate (R13036, EC 1.1.-.-). Catalysed by (R)-2-hydroxyglutarate dehydrogenase: FBQ74_07390.
  Demethylmenaquinol <=> Menaquinol. Demethylmenaquinol + S-Adenosyl-L-methionine <=> Menaquinol + S-Adenosyl-L-homocysteine (R09736, EC 2.1.1.163). Catalysed by demethylmenaquinone methyltransferase / 2-methoxy-6-polyprenyl-1,4-benzoquinol methylase: ubiE.
  D-Xylulose <=> D-Xylulose 5-phosphate. ATP + D-Xylulose <=> ADP + D-Xylulose 5-phosphate (R01639, EC 2.7.1.17). Catalysed by xylulokinase: xylB (FBQ74_00435).
  Cob(II)yrinate a,c diamide <=> Adenosyl cobyrinate a,c diamide. 2 ATP + 2 Cob(II)yrinate a,c diamide + [Reduced NADPH---hemoprotein reductase] <=> 2 Triphosphate + 2 Adenosyl cobyrinate a,c diamide + [Oxidized NADPH---hemoprotein reductase] (R12184, EC 2.5.1.17). Catalysed by cob(I)alamin adenosyltransferase: FBQ74_10205.
  Adenosyl cobyrinate hexaamide <=> Adenosyl cobinamide. ATP + Adenosyl cobyrinate hexaamide + (R)-1-Aminopropan-2-ol <=> ADP + Orthophosphate + Adenosyl cobinamide (R07302, EC 6.3.1.10). Catalysed by adenosylcobinamide-phosphate synthase: FBQ74_04045.
  Adenosyl cobyrinate hexaamide <=> Adenosyl cobinamide phosphate. Adenosyl cobyrinate hexaamide + D-1-Aminopropan-2-ol O-phosphate + ATP <=> Adenosyl cobinamide phosphate + ADP + Orthophosphate (R06529, EC 6.3.1.10). Catalysed by adenosylcobinamide-phosphate synthase: FBQ74_04045.
  5-Carboxy-2-pentenoyl-CoA <=> (3S)-3-Hydroxyadipyl-CoA. 5-Carboxy-2-pentenoyl-CoA + H2O <=> (3S)-3-Hydroxyadipyl-CoA (R06942, EC 4.2.1.17). Catalysed by 3-hydroxyacyl-CoA dehydrogenase / enoyl-CoA hydratase / 3-hydroxybutyryl-CoA epimerase: fadJ; 3-hydroxyacyl-CoA dehydrogenase / enoyl-CoA hydratase / 3-hydroxybutyryl-CoA epimerase / enoyl-CoA isomerase: fadB.
  (3S)-3-Hydroxyadipyl-CoA <=> 3-Oxoadipyl-CoA. (3S)-3-Hydroxyadipyl-CoA + NAD+ <=> 3-Oxoadipyl-CoA + NADH + H+ (R06941, EC 1.1.1.35). Catalysed by 3-hydroxyacyl-CoA dehydrogenase / enoyl-CoA hydratase / 3-hydroxybutyryl-CoA epimerase: fadJ; 3-hydroxyacyl-CoA dehydrogenase / enoyl-CoA hydratase / 3-hydroxybutyryl-CoA epimerase / enoyl-CoA isomerase: fadB.
  3-Oxoadipyl-CoA <=> Succinyl-CoA. Succinyl-CoA + Acetyl-CoA <=> CoA + 3-Oxoadipyl-CoA (R00829, EC 2.3.1.16). Catalysed by acetyl-CoA acyltransferase: fadI, fadA.
  Coproporphyrin III <=> Fe-coproporphyrin III. Fe-coproporphyrin III + 2 H+ <=> Coproporphyrin III + Fe2+ (R11329, EC 4.99.1.9). Catalysed by protoporphyrin/coproporphyrin ferrochelatase: FBQ74_01690.
  Oxaloacetate <=> L-Aspartate. L-Aspartate + 2-Oxoglutarate <=> Oxaloacetate + L-Glutamate (R00355, EC 2.6.1.1). Catalysed by aspartate aminotransferase: FBQ74_09270.
  Pyruvate <=> L-Alanine. L-Alanine + 2-Oxoglutarate <=> Pyruvate + L-Glutamate (R00258, EC 2.6.1.2). Catalysed by alanine-synthesizing transaminase: FBQ74_09455.
  Anthraniloyl-CoA <=> 2-Methylquinolin-4-ol. Anthraniloyl-CoA + 2 Malonyl-CoA <=> 2-Methylquinolin-4-ol + 3 CO2 + 3 CoA (R12049, EC 2.3.1.-). Catalysed by acyl carrier protein: acpP (FBQ74_09750).
  Indoleglycerol phosphate <=> Indole. Indoleglycerol phosphate <=> Indole + D-Glyceraldehyde 3-phosphate (R02340, EC 4.2.1.20). Catalysed by tryptophan synthase alpha chain: trpA; tryptophan synthase beta chain: trpB.
  Acetate <=> Acetyl-CoA. ATP + Acetate + CoA <=> AMP + Diphosphate + Acetyl-CoA (R00235, EC 6.2.1.1). Catalysed by acetyl-CoA synthetase: acs (FBQ74_02595).
  5,10-Methylenetetrahydrofolate <=> 5-Methyltetrahydrofolate. 5-Methyltetrahydrofolate + NAD+ <=> 5,10-Methylenetetrahydrofolate + NADH + H+ (R07168, EC 1.5.1.54). Catalysed by methylenetetrahydrofolate reductase (NADH): metF (FBQ74_02120).
  Thiamin monophosphate <=> Thiamine. Thiamin monophosphate + H2O <=> Thiamine + Orthophosphate (R02135, EC 3.1.3.1, 3.1.3.100). Catalysed by alkaline phosphatase: FBQ74_05325; ribosome biogenesis GTPase / thiamine phosphate phosphatase: rsgA (FBQ74_15405).
  UDP-2-acetamido-4-dehydro-2,6-dideoxyglucose <=> UDP-2-acetamido-4-amino-2,4,6-trideoxy-alpha-D-glucose. UDP-2-acetamido-4-amino-2,4,6-trideoxy-alpha-D-glucose + 2-Oxoglutarate <=> UDP-2-acetamido-4-dehydro-2,6-dideoxyglucose + L-Glutamate (R04529, EC 2.6.1.34). Catalysed by UDP-4-amino-4,6-dideoxy-N-acetyl-beta-L-idosamine transaminase / UDP-N-acetylbacillosamine transaminase: FBQ74_12675.
  UDP-2-acetamido-4-(D-alanylamino)-2,4,6-trideoxy-alpha-D-mannopyranose <=> 2-Acetamido-4-(D-alanylamino)-2,4,6-trideoxy-D-mannopyranose. UDP-2-acetamido-4-(D-alanylamino)-2,4,6-trideoxy-alpha-D-mannopyranose + H2O <=> 2-Acetamido-4-(D-alanylamino)-2,4,6-trideoxy-D-mannopyranose + UDP (R12559, EC 3.6.1.-). Catalysed by UDP-2,4-diacetamido-2,4,6-trideoxy-beta-L-gulopyranose hydrolase / UDP-2-acetamido-4-(D-alanylamino)-2,4,6-trideoxy-alpha-D-mannopyranose hydrolase: FBQ74_12655.
  2-trans,6-trans-Farnesal <=> Farnesoic acid. 2-trans,6-trans-Farnesal + NAD+ + H2O <=> Farnesoic acid + NADH + H+ (R08146, EC 1.2.1.3). Catalysed by aldehyde dehydrogenase (NAD+): FBQ74_15155.
  5-Hydroxy-2-oxo-4-ureido-2,5-dihydro-1H-imidazole-5-carboxylate <=> (S)-Allantoin. 5-Hydroxy-2-oxo-4-ureido-2,5-dihydro-1H-imidazole-5-carboxylate <=> (S)-Allantoin + CO2 (R06604, EC 4.1.1.97). Catalysed by 2-oxo-4-hydroxy-4-carboxy-5-ureidoimidazoline decarboxylase: FBQ74_10465.
  Starch <=> Maltodextrin. Starch + n H2O <=> (n+1) Maltodextrin (R11261, EC 3.2.1.68). Catalysed by isoamylase: glgX (FBQ74_07555).
  L-Threonine <=> 2-Oxobutanoate. L-Threonine <=> 2-Oxobutanoate + Ammonia (R00996, EC 4.3.1.19). Catalysed by threonine dehydratase: FBQ74_02830, ilvA (FBQ74_16875).
  S-Adenosyl-L-homocysteine <=> S-Ribosyl-L-homocysteine. S-Adenosyl-L-homocysteine + H2O <=> S-Ribosyl-L-homocysteine + Adenine (R00194, EC 3.2.2.9). Catalysed by adenosylhomocysteine nucleosidase: FBQ74_04050.
  L-Tryptophan <=> 7-Chloro-L-tryptophan. L-Tryptophan + FADH2 + Cl- + Oxygen + H+ <=> 7-Chloro-L-tryptophan + FAD + 2 H2O (R09570, EC 1.14.19.9). Catalysed by tryptophan 7-halogenase: FBQ74_00400, FBQ74_01065, FBQ74_01080, FBQ74_03905.
  Ammonia <=> L-Glutamine. ATP + L-Glutamate + Ammonia <=> ADP + Orthophosphate + L-Glutamine (R00253, EC 6.3.1.2). Catalysed by glutamine synthetase: FBQ74_03930.
  (2R)-3-Sulfolactate <=> 3-Sulfopyruvate. (2R)-3-Sulfolactate + NAD+ <=> 3-Sulfopyruvate + NADH + H+ (R07136, EC 1.1.1.37). Catalysed by malate dehydrogenase: mdh.
  3-Oxopropanoate <=> Acetyl-CoA. 3-Oxopropanoate + CoA + NAD+ <=> Acetyl-CoA + CO2 + NADH + H+ (R00705, EC 1.2.1.18, 1.2.1.27). Catalysed by malonate-semialdehyde dehydrogenase (acetylating) / methylmalonate-semialdehyde dehydrogenase: FBQ74_08640.
  3-Oxopropanoate <=> Acetyl-CoA. 3-Oxopropanoate + CoA + NADP+ <=> Acetyl-CoA + CO2 + NADPH + H+ (R00706, EC 1.2.1.18). Catalysed by malonate-semialdehyde dehydrogenase (acetylating) / methylmalonate-semialdehyde dehydrogenase: FBQ74_08640.
  Reduced FMN <=> FMN. Reduced FMN + NAD+ <=> FMN + NADH + H+ (R05705, EC 1.5.1.41). Catalysed by NAD(P)H-flavin reductase: FBQ74_02305.
  L-Ribulose 5-phosphate <=> D-Xylulose 5-phosphate (R05850, EC 5.1.3.4). Catalysed by L-ribulose-5-phosphate 4-epimerase: FBQ74_03035.
  D-Galacturonate <=> D-Tagaturonate (R01983, EC 5.3.1.12). Catalysed by glucuronate isomerase: uxaC.
  Acetoacetate <=> (R)-3-Hydroxybutanoate. (R)-3-Hydroxybutanoate + NAD+ <=> Acetoacetate + NADH + H+ (R01361, EC 1.1.1.30). Catalysed by 3-hydroxybutyrate dehydrogenase: FBQ74_10975.
  L-Serine <=> Pyruvate. L-Serine <=> Pyruvate + Ammonia (R00220, EC 4.3.1.17, 4.3.1.19). Catalysed by L-serine dehydratase: FBQ74_08405; threonine dehydratase: FBQ74_02830, ilvA.
  3-Aminopropanal <=> beta-Alanine. 3-Aminopropanal + NAD+ + H2O <=> beta-Alanine + NADH + H+ (R00904, EC 1.2.1.3). Catalysed by aldehyde dehydrogenase (NAD+): FBQ74_15155.

Name of this pathway: Metabolic pathways - Salinimonas iocasae
KEGG pathway salk01100
